Propanoate metabolism in Acinetobacter baumannii strain 1413216.3
Subsystem of iCN718 strain model 1413216.3, a genome-scale metabolic model of Acinetobacter baumannii strain 1413216.3. It holds 10 reactions and 23 genes.

reaction | equation | compartment | EC | gene rule | PMID
HPHL: 3-Hydroxypropionyl-CoA hydro-lyase | 3-Hydroxypropionyl-CoA ⇌ H2O + Propenoyl-CoA | cytosol | 4.2.1.116, 4.2.1.17 | ABAYE0482 or ABAYE0915 or ABAYE2065 or ABAYE2290 or ABAYE2304 or ABAYE2311 or ABAYE2369 or ABAYE2370 or ABAYE2852 or ABAYE3186 or ABAYE3763 or ABAYE3764 or ABAYE3470 | -
PPDH | FAD + Propanoyl-CoA ⇌ FADH2 + Propenoyl-CoA | cytosol | - | ABAYE1296 or ABAYE3768 | -
FACT | 2-Oxobutanoate + CoA ⇌ Formate + 2 Propanoyl-CoA | cytosol | - | - | -
PTA2: Phosphate acetyltransferase | Phosphate + Propanoyl-CoA ⇌ CoA + Propanoyl phosphate | cytosol | 2.3.1.222, 2.3.1.8 | ABAYE1138 or ABAYE3283 | -
PPAKr: Propionate kinase | ADP C10H12N5O10P2 + Propanoyl phosphate ⇌ ATP C10H12N5O13P3 + Propionate (n-C3:0) | cytosol | 2.7.2.15 | ABAYE3282 | -
APAT_1 | ATP C10H12N5O13P3 + Propionate (n-C3:0) ⇌ Propionyladenylate + Diphosphate | cytosol | - | ABAYE0179 or ABAYE1413 or ABAYE3766 | -
PACPT_1 | CoA + Propionyladenylate ⇌ AMP C10H12N5O7P + H+ + Propanoyl-CoA | cytosol | - | ABAYE0179 or ABAYE1413 or ABAYE3766 | -
MCITS: 2-methylcitrate synthase | H2O + Oxaloacetate + Propanoyl-CoA → 2-Methylcitrate + CoA + H+ | cytosol | 2.3.3.5 | ABAYE3792 | -
PPCOAC: Propionyl-CoA carboxylase | ATP C10H12N5O13P3 + Bicarbonate + Propanoyl-CoA ⇌ ADP C10H12N5O10P2 + H+ + (S)-Methylmalonyl-CoA + Phosphate | cytosol | 6.4.1.3 | ABAYE0480 | -
MMTSAO: (S)-Methylmalonate semialdehyde:NAD+ oxidoreductase (CoA-propanoylating) | CoA + (S)-Methylmalonate semialdehyde + NAD+ → CO2 + NADH + Propanoyl-CoA | cytosol | 1.2.1.27 | ABAYE1296 or ABAYE3768 | -

Genes: ABAYE0482, ABAYE0915, ABAYE2065, ABAYE2290, ABAYE2304, ABAYE2311, ABAYE2369, ABAYE2370, ABAYE2852, ABAYE3186, ABAYE3763, ABAYE3764, ABAYE3470, ABAYE3282, ABAYE1138, ABAYE3283, ABAYE3792, ABAYE0480, ABAYE1296, ABAYE3768, ABAYE0179, ABAYE1413, ABAYE3766